MetaCyc:lysine degradation III in an organism or community that the file does not name
Subsystem of Model Exported from COBRA Toolbox (emilpaulitz/PCM), a genome-scale metabolic model of an organism or community that the file does not name. It holds 8 reactions and 8 genes.

- 3 H+, proton + 2-Oxoadipate + Coenzyme A + Nicotinamide adenine dinucleotide => Nicotinamide adenine dinucleotide - reduced + Glutaryl-CoA + CO2, carbon dioxide in the chloroplast. 2-oxoadipate dehydrogenase complex, encoded by ATKyr_1_1G21790. Imported from aragem model, gpr from Uniprot
- 3 H+, proton + 2-Oxoadipate + Coenzyme A + Nicotinamide adenine dinucleotide => Nicotinamide adenine dinucleotide - reduced + Glutaryl-CoA + CO2, carbon dioxide in the chloroplast. 2-oxoadipate dehydrogenase complex, encoded by ATKyr_1_1G25100. Imported from aragem model, gpr from Uniprot
- 3 H+, proton + 2-Oxoadipate + Coenzyme A + Nicotinamide adenine dinucleotide => Nicotinamide adenine dinucleotide - reduced + Glutaryl-CoA + CO2, carbon dioxide in the chloroplast. 2-oxoadipate dehydrogenase complex, encoded by ATKyr_1_1G42080. Imported from aragem model, gpr from Uniprot
- 3 H+, proton + 2-Oxoadipate + Coenzyme A + Nicotinamide adenine dinucleotide => Nicotinamide adenine dinucleotide - reduced + Glutaryl-CoA + CO2, carbon dioxide in the chloroplast. 2-oxoadipate dehydrogenase complex, encoded by ATKyr_1_1G52610. Imported from aragem model, gpr from Uniprot
- 3 H+, proton + 2-Oxoadipate + Coenzyme A + Nicotinamide adenine dinucleotide => Nicotinamide adenine dinucleotide - reduced + Glutaryl-CoA + CO2, carbon dioxide in the chloroplast. 2-oxoadipate dehydrogenase complex, encoded by ATKyr_1_1G71690. Imported from aragem model, gpr from Uniprot
- 3 H+, proton + 2-Oxoadipate + Coenzyme A + Nicotinamide adenine dinucleotide => Nicotinamide adenine dinucleotide - reduced + Glutaryl-CoA + CO2, carbon dioxide in the chloroplast. 2-oxoadipate dehydrogenase complex, encoded by ATKyr_1_3G20890. Imported from aragem model, gpr from Uniprot
- 3 H+, proton + 2-Oxoadipate + Coenzyme A + Nicotinamide adenine dinucleotide => Nicotinamide adenine dinucleotide - reduced + Glutaryl-CoA + CO2, carbon dioxide in the chloroplast. 2-oxoadipate dehydrogenase complex, encoded by ATKyr_1_3G35770. Imported from aragem model, gpr from Uniprot
- 3 H+, proton + 2-Oxoadipate + Coenzyme A + Nicotinamide adenine dinucleotide => Nicotinamide adenine dinucleotide - reduced + Glutaryl-CoA + CO2, carbon dioxide in the chloroplast. 2-oxoadipate dehydrogenase complex, encoded by ATKyr_1_3G51760. Imported from aragem model, gpr from Uniprot

Genes: ATKyr_1_1G21790, ATKyr_1_1G25100, ATKyr_1_1G42080, ATKyr_1_1G52610, ATKyr_1_1G71690, ATKyr_1_3G20890, ATKyr_1_3G35770, ATKyr_1_3G51760